1423.0 (lanl/friendlyNets): Reactions with no subsystem (part 1 of 2)
Organism: Bacillus subtilis
322 reactions and 266 genes.

reaction | equation | compartment | EC | gene rule | PMID
FACOAL160(ISO) | fa6 + ATP + CoA => AMP + fa6coa + PPi | cytosol | 6.2.1.3 | WP_264099626.1 or WP_264099629.1 or WP_264099476.1 or WP_264099876.1 or WP_264099108.1 | -
isohexadecanoyl-lipoteichoic acid synthesis (n=24), linked, unsubstituted | 24 CDPglycerol + Diglucosyl-1,2 diisohexadecanoylglycerol <=> Isohexadecanoyllipoteichoic acid (n=24), linked, unsubstituted + 24 CMP + 24 H+ | cytosol | 2.7.8.12 | WP_038429736.1 or WP_225510048.1 or WP_250622044.1 | -
isohexadecanoyl-lipoteichoic acid synthesis (n=24), unlinked, D-alanine substituted | 24 ATP + 24 D-Alanine + Isohexadecanoyllipoteichoic acid (n=24), linked, unsubstituted => Isohexadecanoyllipoteichoic acid (n=24), linked, D-alanine substituted + 24 PPi + 24 AMP + 48 H+ | cytosol | - | WP_003227323.1 | -
isohexadecanoyl-lipoteichoic acid synthesis (n=24), linked, glucose substituted | 24 UDP-glucose + Isohexadecanoyllipoteichoic acid (n=24), linked, unsubstituted <=> Isohexadecanoyllipoteichoic acid (n=24), linked, glucose substituted + 24 UDP | cytosol | 2.4.1.52 | WP_032722623.1 | -
isohexadecanoyl-lipoteichoic acid synthesis (n=24), linked, N-acetylglucosamine substituted | 24 UDP-N-acetylglucosamine + Isohexadecanoyllipoteichoic acid (n=24), linked, unsubstituted <=> Isohexadecanoyllipoteichoic acid (n=24), linked, N-acetyl-D-glucosamine + 24 UDP | cytosol | 2.7.8.- | WP_003227975.1 | -
(S,S)-Butane-2,3-diol:NAD+ oxidoreductase | (S,S)-2,3-Butanediol + NAD <=> (S)-Acetoin + NADH + H+ | cytosol | - | WP_003234015.1 | -
DNA replication | => DNA replication | cytosol | - | (WP_003245599.1 and WP_003242674.1 and (WP_014478203.1 or WP_003219228.1) and WP_116316222.1 and WP_014480531.1 and WP_003223904.1 and WP_003226808.1 and WP_003153447.1 and WP_264099813.1 and WP_015714286.1 and WP_014475555.1 and WP_116316687.1 and WP_003226811.1 and WP_015252105.1 and WP_264099417.1 and WP_029317164.1) or WP_014480290.1 or WP_264099832.1 | -
biomass | 0.0251172 Phosphatidylglycerol dioctadecanoyl + 0.0251172 Stearoylcardiolipin (B. subtilis) + 0.00719528 Cl- + 0.0116907 dGTP + 0.00719528 S-Adenosyl-L-methionine + 0.409331 Glycine + 0.176189 L-Phenylalanine + RNA transcription + Protein biosynthesis + 0.00719528 Siroheme + 0.161028 L-Proline + 0.00719528 Calomide + 0.00719528 Mn2+ + 0.00719528 Tetrahydrofolate + 0.00719528 FAD + 0.0544956 L-Tryptophan + 0.0151845 TTP + 0.0424026 GTP + 0.00309563 glycerol teichoic acid (n=45), linked, unsubstituted + 0.11104 L-Tyrosine + 0.186842 L-Threonine + 0.00309563 Stearoyllipoteichoic acid (n=24), linked, unsubstituted + 0.267561 L-Alanine + 0.00719528 Sulfate + 0.0261242 CTP + 0.00309563 Stearoyllipoteichoic acid (n=24), linked, glucose substituted + 0.261005 L-Glutamine + 0.0251172 phosphatidylethanolamine dioctadecanoyl + 41.2914 ATP + 0.00719528 NADP + 0.056954 L-Cysteine + 0.00719528 Fe2+ + 0.00719528 BIOT + 0.193398 L-Arginine + 0.00719528 Heme + 0.00719528 Putrescine + 0.34746 L-Leucine + 0.00719528 UDP-N-acetylglucosamine + 0.00719528 CoA + 0.00719528 ACP + 0.00719528 Spermidine + 0.00309563 Stearoyllipoteichoic acid (n=24), linked, N-acetyl-D-glucosamine + 0.148326 L-Aspartate + 0.00719528 TPP + 0.00309563 glycerol teichoic acid (n=45), linked, D-ala substituted + 0.00719528 Mg + 0.00309563 Bactoprenyl diphosphate + 0.00719528 NAD + DNA replication + 0.261005 L-Glutamate + 0.00309563 Peptidoglycan polymer (n subunits) + 0.00309563 tcam + 0.0151845 dATP + 0.00719528 FMN + 0.00719528 Ca2+ + 0.00719528 K+ + 0.216753 L-Serine + 0.00719528 GSH + 0.00719528 Zn2+ + 0.00719528 Menaquinone 8 + 0.307716 L-Valine + 0.148326 L-Asparagine + 41.257 H+ + 0.00309563 Stearoyllipoteichoic acid (n=24), linked, D-alanine substituted + 0.0819482 L-Histidine + 0.113498 L-Methionine + 0.0116907 dCTP + 0.00719528 Riboflavin + 0.270429 L-Isoleucine + 0.0282247 UTP + 0.00719528 5-Methyltetrahydrofolate + 0.00719528 fe3 + 0.323695 L-Lysine + 0.00719528 10-Formyltetrahydrofolate + 0.00309563 glycerol teichoic acid (n=45), linked, glucose substituted + 0.00719528 Ubiquinone-8 + 0.00719528 Co2+ + 0.00719528 Cu2+ + 0.00719528 Pyridoxal phosphate + 0.00719528 2-Demethylmenaquinone 8 => 0.00719528 Dimethylbenzimidazole + Biomass + 0.00719528 Cobinamide + 41.2498 Phosphate + 0.00719528 apo-ACP + 41.257 ADP + 0.0123825 Peptidoglycan polymer (n-1 subunits) + 45.354 H2O + 0.184897 PPi | cytosol | - | - | -
Teichoic acid (glucose substituted) export | Prenol-45n teichoic acid-glucose substituted + Peptidoglycan polymer (n-1 subunits) <=> glycerol teichoic acid (n=45), linked, glucose substituted + H+ + Undecaprenylphosphate | cytosol | 3.6.3.40 | WP_003227930.1 and WP_264099325.1 | -
Teichoic acid (unsubstituted) export | Prenol-45n teichoic acid + Peptidoglycan polymer (n-1 subunits) <=> glycerol teichoic acid (n=45), linked, unsubstituted + H+ + Undecaprenylphosphate | cytosol | 3.6.3.40 | WP_003227930.1 and WP_264099325.1 | -
Teichoic acid (D-alanine substituted) export | Prenol-45n teichoic acid-alanine substituted + Peptidoglycan polymer (n-1 subunits) <=> glycerol teichoic acid (n=45), linked, D-ala substituted + H+ + Undecaprenylphosphate | cytosol | 3.6.3.40 | WP_003227930.1 and WP_264099325.1 | -
Peptidoglycan subunit synthesis | Undecaprenyl-diphospho-N-acetylmuramoyl--N-acetylglucosamine-L-ala-D-glu-meso-2-6-diaminopimeloyl-D-ala-D-ala + Peptidoglycan polymer (n-1 subunits) <=> Bactoprenyl diphosphate + Peptidoglycan polymer (n subunits) | cytosol | - | WP_003233213.1 or WP_082200972.1 or WP_264099349.1 | -
aminopeptidase | gly-asp-L + H2O <=> Glycine + L-Aspartate | cytosol | 3.4.13.18 | WP_015251726.1 or WP_015251314.1 or WP_003225828.1 or WP_003233698.1 | -
Gly-Phe aminopeptidase | Gly-Phe + H2O <=> L-Phenylalanine + Glycine | cytosol | 3.4.11.2 | WP_015251726.1 or WP_015251314.1 or WP_003225828.1 or WP_003233698.1 | -
aminopeptidase | L-alanylglycine + H2O <=> L-Alanine + Glycine | cytosol | 3.4.13.18 | WP_015251726.1 or WP_015251314.1 or WP_003225828.1 or WP_003233698.1 | -
Gly-Try aminopeptidase | Gly-Tyr + H2O <=> L-Tyrosine + Glycine | cytosol | 3.4.11.2 | WP_015251726.1 or WP_015251314.1 or WP_003225828.1 or WP_003233698.1 | -
aminopeptidase | Gly-Gln + H2O <=> Glycine + L-Glutamine | cytosol | 3.4.13.18 | WP_015251726.1 or WP_015251314.1 or WP_003225828.1 or WP_003233698.1 | -
Gly-Cys aminopeptidase | Gly-Cys + H2O <=> Glycine + L-Cysteine | cytosol | 3.4.11.2 | WP_015251726.1 or WP_015251314.1 or WP_003225828.1 or WP_003233698.1 | -
methionyl aminopeptidase | gly-glu-L + H2O <=> L-Glutamate + Glycine | cytosol | - | WP_015251726.1 or WP_015251314.1 or WP_003225828.1 or WP_003233698.1 | -
10-Formyltetrahydrofolate:L-glutamate ligase (ADP-forming) | 10-Formyltetrahydrofolate + ATP + L-Glutamate => 10-Formyl-THF-L-glutamate + ADP + Phosphate + H+ | cytosol | 6.3.2.12, 6.3.2.17 | WP_076458221.1 and WP_076458221.1 | -
methionyl aminopeptidase | ala-L-glu-L + H2O <=> L-Glutamate + L-Alanine | cytosol | - | WP_015251726.1 or WP_015251314.1 or WP_003225828.1 or WP_003233698.1 | -
gamma-glutamyltranspeptidase family protein | L-Glutamate + H+ + L-3-Cyanoalanine => gamma-Glutamyl-3-aminopropiononitrile + H2O + CO2 | cytosol | 2.3.2.2 | WP_003231470.1 or WP_032722652.1 | -
methionyl aminopeptidase | ala-L-Thr-L + H2O <=> L-Threonine + L-Alanine | cytosol | - | WP_015251726.1 or WP_015251314.1 or WP_003225828.1 or WP_003233698.1 | -
aminopeptidase | Ala-Gln + H2O <=> L-Alanine + L-Glutamine | cytosol | 3.4.13.18 | WP_015251726.1 or WP_015251314.1 or WP_003225828.1 or WP_003233698.1 | -
aminopeptidase | ala-L-asp-L + H2O <=> L-Alanine + L-Aspartate | cytosol | 3.4.13.18 | WP_015251726.1 or WP_015251314.1 or WP_003225828.1 or WP_003233698.1 | -
aminopeptidase | Ala-His + H2O <=> L-Alanine + L-Histidine | cytosol | 3.4.13.18 | WP_015251726.1 or WP_015251314.1 or WP_003225828.1 or WP_003233698.1 | -
methionyl aminopeptidase | met-L-ala-L + H2O + H+ <=> L-Alanine + L-Methionine | cytosol | - | WP_015251726.1 or WP_015251314.1 or WP_003225828.1 or WP_003233698.1 | -
L-methionine:thioredoxin-disulfide S-oxidoreductase [L-methionine (R)-S-oxide-forming] | H2O + L-Methionine + trdox <=> L-Methionine (R)-S-oxide + trdrd | cytosol | 1.8.4.14 | WP_003229311.1 | -
O3-acetyl-L-serine:thiosulfate 2-amino-2-carboxyethyltransferase (reducing, L-cysteine-forming) | H2S2O3 + trdrd + O-Acetyl-L-serine => Acetate + Sulfite + trdox + H+ + L-Cysteine | cytosol | 2.5.1.47, 2.5.1.49 | WP_003218399.1 or WP_003229237.1 | -
O-Succinyl-L-homoserine succinate-lyase (adding cysteine) | Succinate + H+ + Cystathionine <=> L-Cysteine + O-Succinyl-L-homoserine | cytosol | 2.5.1.48 | WP_192858443.1 | -
peptide-methionine:thioredoxin-disulfide S-oxidoreductase | Peptide-L-methionine + H2O + trdox <=> Peptide-L-methionine (R)-S-oxide + trdrd | cytosol | 1.8.4.12 | WP_014480061.1 | -
AMP,sulfite:thioredoxin-disulfide oxidoreductase(adenosine-5'-phosphosulfate-forming) | APS + trdrd => AMP + H+ + Sulfite + trdox | cytosol | 1.8.4.10 | WP_264099649.1 or WP_042975738.1 | -
hydrogen peroxide reductase (thioredoxin) | H2O2 + trdrd => 2 H2O + trdox | cytosol | 1.11.1.- | WP_003233532.1 | -
aminopeptidase | Gly-Met + H2O <=> Glycine + L-Methionine | cytosol | 3.4.13.18 | WP_015251726.1 or WP_015251314.1 or WP_003225828.1 or WP_003233698.1 | -
Gly-Leu aminopeptidase | Gly-Leu + H2O <=> Glycine + L-Leucine | cytosol | 3.4.11.2 | WP_015251726.1 or WP_015251314.1 or WP_003225828.1 or WP_003233698.1 | -
methionyl aminopeptidase | gly-asn-L + H2O <=> Glycine + L-Asparagine | cytosol | - | WP_015251726.1 or WP_015251314.1 or WP_003225828.1 or WP_003233698.1 | -
O-Succinylbenzoyl-CoA 1,4-dihydroxy-2-naphthoate-lyase | Succinylbenzoyl-CoA => CoA + 1-4-Dihydroxy-2-naphthoate | cytosol | 4.1.3.36 | WP_003229054.1 | -
Lysophospholipase L1 (2-acylglycerophosphoethanolamine, n-C16:1) (periplasm) | 1-Acyl-sn-glycero-3-phosphoethanolamine hexadec-9-enoyl + H2O <=> Glycerophosphoethanolamine + hexadecenoate + H+ | cytosol | 3.1.1.5 | WP_004398545.1 | -
Lysophospholipase L2 (2-acylglycerophosphoethanolamine, n-C12:0) | 2-Acyl-sn-glycero-3-phosphoethanolamine dodecanoyl + H2O <=> H+ + Glycerophosphoethanolamine + ddca | cytosol | 3.1.1.5 | WP_004398545.1 | -
Lysophospholipase L1 (2-acylglycerophosphoethanolamine, n-C18:1) (periplasm) | L-2-Lysophosphatidylethanolamine + H2O <=> H+ + Glycerophosphoethanolamine + octadecenoate | cytosol | 3.1.1.5 | WP_004398545.1 | -
Lysophospholipase L2 (2-acylglycerophosphoethanolamine, n-C16:0) | 2-Acyl-sn-glycero-3-phosphoethanolamine (n-C16:0) + H2O <=> Palmitate + H+ + Glycerophosphoethanolamine | cytosol | 3.1.1.5 | WP_004398545.1 | -
Lysophospholipase L1 (2-acylglycerophosphotidate, n-C16:0) (periplasm) | 1-hexadecanoyl-sn-glycerol 3-phosphate + H2O <=> 2 H+ + Glycerol-3-phosphate + Palmitate | cytosol | 3.1.1.5 | WP_004398545.1 | -
isopentadecanoyl-CDPdiacylglycerol:sn-glycerol-3-phosphate 3-phosphatidyltransferase | Glycerol-3-phosphate + CDP-1,2-diisopentadecanoylglycerol <=> Diisopentadecanoylphosphatidylglycerophosphate + CMP | cytosol | 2.7.8.5 | WP_003244753.1 | -
Lysophospholipase L2 (2-acylglycerophosphotidate, n-C12:0) | 2-dodecanoyl-sn-glycerol 3-phosphate + H2O <=> ddca + 2 H+ + Glycerol-3-phosphate | cytosol | 3.1.1.5 | WP_004398545.1 | -
Lysophospholipase L1 (2-acylglycerophosphotidate, n-C12:0) (periplasm) | 1-dodecanoyl-sn-glycerol 3-phosphate + H2O <=> H+ + Glycerol-3-phosphate + ddca | cytosol | 3.1.1.5 | WP_004398545.1 | -
Lysophospholipase L2 (2-acylglycerophosphotidate, n-C18:1) | 2-octadec-11-enoyl-sn-glycerol 3-phosphate + H2O <=> octadecenoate + 2 H+ + Glycerol-3-phosphate | cytosol | 3.1.1.5 | WP_004398545.1 | -
Lysophospholipase L1 (2-acylglycerophosphotidate, n-C18:1) (periplasm) | 1-octadec-11-enoyl-sn-glycerol 3-phosphate + H2O <=> 2 H+ + Glycerol-3-phosphate + octadecenoate | cytosol | 3.1.1.5 | WP_004398545.1 | -
anteisopentadecanoyl-CDPdiacylglycerol:sn-glycerol-3-phosphate 3-phosphatidyltransferase | Glycerol-3-phosphate + CDP-1,2-dianteisopentadecanoylglycerol <=> Dianteisopentadecanoylphosphatidylglycerophosphate + CMP | cytosol | 2.7.8.5 | WP_003244753.1 | -
Phosphatidylglycerol synthase (n-C16:0) | CDP-1,2-dihexadecanoylglycerol + Glycerol-3-phosphate <=> Phosphatidylglycerophosphate dihexadecanoyl + CMP | cytosol | 2.7.8.5 | WP_003244753.1 | -
Phosphatidylglycerol synthase (n-C18:1) | CDP-1,2-dioctadec-11-enoylglycerol + Glycerol-3-phosphate <=> Phosphatidylglycerophosphate dioctadec-11-enoyl + CMP | cytosol | 2.7.8.5 | WP_003244753.1 | -
Lysophospholipase L2 (2-acylglycerophosphotidate, n-C18:0) | 2-octadecanoyl-sn-glycerol 3-phosphate + H2O <=> ocdca + 2 H+ + Glycerol-3-phosphate | cytosol | 3.1.1.5 | WP_004398545.1 | -
Lysophospholipase L1 (2-acylglycerophosphotidate, n-C18:0) (periplasm) | 1-octadecanoyl-sn-glycerol 3-phosphate + H2O <=> H+ + Glycerol-3-phosphate + ocdca | cytosol | 3.1.1.5 | WP_004398545.1 | -
isohexadecanoyl-CDPdiacylglycerol:sn-glycerol-3-phosphate 3-phosphatidyltransferase | Glycerol-3-phosphate + CDP-1,2-diisohexadecanoylglycerol <=> Diisohexadecanoylphosphatidylglycerophosphate + CMP | cytosol | 2.7.8.5 | WP_003244753.1 | -
Lysophospholipase L2 (2-acylglycerophosphotidate, n-C16:1) | 2-hexadec-9-enoyl-sn-glycerol 3-phosphate + H2O <=> 2 H+ + Glycerol-3-phosphate + hexadecenoate | cytosol | 3.1.1.5 | WP_004398545.1 | -
glycerol-3-phosphate acyltransferase (C12:0) | Glycerol-3-phosphate + Dodecanoyl-ACP => ACP + 1-dodecanoyl-sn-glycerol 3-phosphate | cytosol | 2.3.1.15 | WP_003154310.1 | -
acyl-[acyl-carrier-protein] synthetase  (n-C16:1) | ATP + ACP + hexadecenoate => Hexadecenoyl-ACP + PPi + AMP + 2 H+ | cytosol | 6.2.1.20 | WP_003154310.1 | -
laurate-[acyl-carrier-protein] ligase | ATP + ddca + ACP => PPi + AMP + H+ + Dodecanoyl-ACP | cytosol | 6.2.1.20 | WP_003154310.1 | -
acyl-[acyl-carrier-protein] synthetase  (n-C14:1) | ATP + ACP + tetradecenoate => PPi + AMP + 2 H+ + Tetradecenoyl-ACP | cytosol | 6.2.1.20 | WP_003154310.1 | -
glycerol-3-phosphate acyltransferase (C14:1) | Tetradecenoyl-ACP + 2 H+ + Glycerol-3-phosphate => ACP + 1-tetradec-7-enoyl-sn-glycerol 3-phosphate | cytosol | 2.3.1.15 | WP_003154310.1 | -
Lysophospholipase L1 (2-acylglycerophosphotidate, n-C14:1) (periplasm) | 1-tetradec-7-enoyl-sn-glycerol 3-phosphate + H2O => tetradecenoate + 2 H+ + Glycerol-3-phosphate | cytosol | 3.1.1.5 | WP_004398545.1 | -
glycerol-3-phosphate dehydrogenase (menaquinone-8) | Glycerol-3-phosphate + Menaquinone 8 => Glycerone-phosphate + Menaquinol 8 | cytosol | 1.1.99.5 | WP_264099604.1 | -
Glycerone phosphate phosphohydrolase (alkaline optimum) | H2O + Glycerone-phosphate => Phosphate + Glycerone | cytosol | 3.1.3.1, 3.1.3.2 | WP_029725845.1 or WP_264099608.1 | -
fumarate reductase | Fumarate + Menaquinol 8 <=> Succinate + Menaquinone 8 | cytosol | 1.3.99.1 | WP_003222512.1 | -
fumarate reductase | Fumarate + 2-Demethylmenaquinol 8 <=> Succinate + 2-Demethylmenaquinone 8 | cytosol | 1.3.99.1 | WP_003222512.1 | -
quinone reductase | 2-Demethylmenaquinone 8 + NADH + H+ => NAD + 2-Demethylmenaquinol 8 | cytosol | 1.6.5.2, 1.6.5.3 | WP_264099431.1 or WP_010886605.1 or WP_003228707.1 or WP_174223321.1 | -
NADH dehydrogenase (menaquinone-8 & 0 protons) | Menaquinone 8 + NADH + H+ => Menaquinol 8 + NAD | cytosol | 1.6.5.3 | WP_264099431.1 or WP_010886605.1 or WP_003228707.1 or WP_174223321.1 | -
L-Lactate dehydrogenase (menaquinone) | L-Lactate + Menaquinone 8 => Pyruvate + Menaquinol 8 | cytosol | 1.1.2.3 | WP_046160029.1 | -
UTP:pyruvate 2-O-phosphotransferase | UTP + Pyruvate => UDP + Phosphoenolpyruvate + H+ | cytosol | 2.7.1.40 | WP_264099131.1 | -
CTP:pyruvate 2-O-phosphotransferase | Pyruvate + CTP => Phosphoenolpyruvate + H+ + CDP | cytosol | 2.7.1.40 | WP_264099131.1 | -
2-Acetolactate pyruvate-lyase (carboxylating) | Pyruvate + 2-Hydroxyethyl-ThPP => TPP + ALCTT | cytosol | 2.2.1.6 | - | -
(S)-2-Aceto-2-hydroxybutanoate pyruvate-lyase (carboxylating) | 2-Oxobutyrate + 2-Hydroxyethyl-ThPP <=> TPP + 2-Aceto-2-hydroxybutanoate | cytosol | 2.2.1.6 | WP_004399096.1 and WP_004398643.1 | -
Phosphatidylglycerol synthase (n-C18:0) | Glycerol-3-phosphate + CDP-1,2-dioctadecanoylglycerol <=> Phosphatidylglycerophosphate dioctadecanoyl + CMP | cytosol | 2.7.8.5 | WP_003244753.1 | -
phosphatidylglycerol phosphate phosphatase (n-C18:0) | H2O + Phosphatidylglycerophosphate dioctadecanoyl => Phosphate + H+ + Phosphatidylglycerol dioctadecanoyl | cytosol | 3.1.3.27 | - | -
stearoyl-cardiolipin synthase | 2 Phosphatidylglycerol dioctadecanoyl => Glycerol + Stearoylcardiolipin (B. subtilis) | cytosol | - | - | -
Lysophospholipase L2 (2-acylglycerophosphotidate, n-C16:0) | 2-hexadecanoyl-sn-glycerol 3-phosphate + H2O <=> 2 H+ + Glycerol-3-phosphate + Palmitate | cytosol | 3.1.1.5 | WP_004398545.1 | -
Phosphatidylglycerol synthase (n-C14:1) | Glycerol-3-phosphate + CDP-1,2-ditetradec-7-enoylglycerol <=> Phosphatidylglycerophosphate ditetradec-7-enoyl + CMP | cytosol | 2.7.8.5 | WP_003244753.1 | -
Lysophospholipase L2 (2-acylglycerophosphotidate, n-C14:0) | 2-tetradecanoyl-sn-glycerol 3-phosphate + H2O <=> 2 H+ + Glycerol-3-phosphate + Myristic acid | cytosol | 3.1.1.5 | WP_004398545.1 | -
Glycerophosphodiester phosphodiesterase (Glycerophosphoserine) | Glycerophosphoserine + H2O <=> L-Serine + H+ + Glycerol-3-phosphate | cytosol | 3.1.4.46 | WP_015714234.1 or WP_264099611.1 | -
isohexadecanoyl-CDPdiacylglycerol-serine O-phosphatidyltransferase | CDP-1,2-diisohexadecanoylglycerol + L-Serine => Diisohexadecanoylphosphatidylserine + CMP + 2 H+ | cytosol | 2.7.8.8 | WP_009966430.1 | -
isohexadecanoyl-phosphatidylserine decarboxylase | 2 H+ + Diisohexadecanoylphosphatidylserine => Diisohexadecanoylphosphatidylethanolamine + CO2 | cytosol | 4.1.1.65 | WP_003234858.1 | -
isotetradecanoyl-CDPdiacylglycerol-serine O-phosphatidyltransferase | CDP-1,2-diisotetradecanoylglycerol + L-Serine => Diisotetradecanoylphosphatidylserine + CMP + 2 H+ | cytosol | 2.7.8.8 | WP_009966430.1 | -
isotetradecanoyl-phosphatidylserine decarboxylase | 2 H+ + Diisotetradecanoylphosphatidylserine => Diisotetradecanoylphosphatidylethanolamine + CO2 | cytosol | 4.1.1.65 | WP_003234858.1 | -
L-Serine hydro-lyase (adding homocysteine) | L-Serine + Homocysteine <=> Cystathionine + H2O | cytosol | 4.2.1.22 | WP_003229809.1 | -
Cystathionine L-homocysteine-lyase (deaminating) | H2O + Cystathionine => NH3 + Pyruvate + Homocysteine | cytosol | 4.4.1.8 | WP_128992644.1 or WP_029725858.1 | -
Phosphatidylserine syntase (n-C14:0) | CDP-1,2-ditetradecanoylglycerol + L-Serine => phosphatidylserine ditetradecanoyl + CMP + 2 H+ | cytosol | 2.7.8.8 | WP_009966430.1 | -
Phosphatidylserine decarboxylase (n-C14:0) | 2 H+ + phosphatidylserine ditetradecanoyl => phosphatidylethanolamine ditetradecanoyl + CO2 | cytosol | 4.1.1.65 | WP_003234858.1 | -
Phosphatidylserine syntase (n-C16:1) | CDP-1,2-dihexadec-9-enoylglycerol + L-Serine => phosphatidylserine dihexadec-9-enoyl + CMP + 2 H+ | cytosol | 2.7.8.8 | WP_009966430.1 | -
Phosphatidylserine decarboxylase (n-C16:1) | 2 H+ + phosphatidylserine dihexadec-9-enoyl => phosphatidylethanolamine dihexadec-9enoyl + CO2 | cytosol | 4.1.1.65 | WP_003234858.1 | -
anteisopentadecanoyl-CDPdiacylglycerol-serine O-phosphatidyltransferase | CDP-1,2-dianteisopentadecanoylglycerol + L-Serine => Dianteisopentadecanoylphosphatidylserine + CMP + 2 H+ | cytosol | 2.7.8.8 | WP_009966430.1 | -
anteisopentadecanoyl-phosphatidylserine decarboxylase | 2 H+ + Dianteisopentadecanoylphosphatidylserine => Dianteisopentadecanoylphosphatidylethanolamine + CO2 | cytosol | 4.1.1.65 | WP_003234858.1 | -
anteisoheptadecanoyl-CDPdiacylglycerol-serine O-phosphatidyltransferase | CDP-1,2-dianteisoheptadecanoylglycerol + L-Serine => Dianteisoheptadecanoylphosphatidylserine + CMP + 2 H+ | cytosol | 2.7.8.8 | WP_009966430.1 | -
anteisoheptadecanoyl-phosphatidylserine decarboxylase | 2 H+ + Dianteisoheptadecanoylphosphatidylserine => Dianteisoheptadecanoylphosphatidylethanolamine + CO2 | cytosol | 4.1.1.65 | WP_003234858.1 | -
Phosphatidylserine syntase (n-C18:0) | L-Serine + CDP-1,2-dioctadecanoylglycerol => CMP + 2 H+ + phosphatidylserine dioctadecanoyl | cytosol | 2.7.8.8 | WP_009966430.1 | -
Phosphatidylserine decarboxylase (n-C18:0) | phosphatidylserine dioctadecanoyl + 2 H+ => phosphatidylethanolamine dioctadecanoyl + CO2 | cytosol | 4.1.1.65 | WP_003234858.1 | -
Phosphatidylserine syntase (n-C12:0) | L-Serine + CDP-1,2-didodecanoylglycerol => CMP + 2 H+ + phosphatidylserine didodecanoyl | cytosol | 2.7.8.8 | WP_009966430.1 | -
Phosphatidylserine decarboxylase (n-C12:0) | phosphatidylserine didodecanoyl + 2 H+ => phosphatidylethanolamine didodecanoyl + CO2 | cytosol | 4.1.1.65 | WP_003234858.1 | -
isopentadecanoyl-CDPdiacylglycerol-serine O-phosphatidyltransferase | L-Serine + CDP-1,2-diisopentadecanoylglycerol => CMP + 2 H+ + Diisopentadecanoylphosphatidylserine | cytosol | 2.7.8.8 | WP_009966430.1 | -
isopentadecanoyl-phosphatidylserine decarboxylase | Diisopentadecanoylphosphatidylserine + 2 H+ => Diisopentadecanoylphosphatidylethanolamine + CO2 | cytosol | 4.1.1.65 | WP_003234858.1 | -
isoheptadecanoyl-CDPdiacylglycerol-serine O-phosphatidyltransferase | CDP-1,2-diisoheptadecanoylglycerol + L-Serine => Diisoheptadecanoylphosphatidylserine + CMP + 2 H+ | cytosol | 2.7.8.8 | WP_009966430.1 | -
isoheptadecanoyl-phosphatidylserine decarboxylase | 2 H+ + Diisoheptadecanoylphosphatidylserine => Diisoheptadecanoylphosphatidylethanolamine + CO2 | cytosol | 4.1.1.65 | WP_003234858.1 | -
Phosphatidylserine syntase (n-C18:1) | L-Serine + CDP-1,2-dioctadec-11-enoylglycerol => phosphatidylserine dioctadec-11-enoyl + CMP + 2 H+ | cytosol | 2.7.8.8 | WP_009966430.1 | -
Phosphatidylserine decarboxylase (n-C18:1) | 2 H+ + phosphatidylserine dioctadec-11-enoyl => phosphatidylethanolamine dioctadec-11-enoyl + CO2 | cytosol | 4.1.1.65 | WP_003234858.1 | -
Phosphatidylserine syntase (n-C14:1) | L-Serine + CDP-1,2-ditetradec-7-enoylglycerol => CMP + 2 H+ + phosphatidylserine ditetradec-7-enoyl | cytosol | 2.7.8.8 | WP_009966430.1 | -
Phosphatidylserine decarboxylase (n-C14:1) | phosphatidylserine ditetradec-7-enoyl + 2 H+ => phosphatidylethanolamine ditetradec-7-enoyl + CO2 | cytosol | 4.1.1.65 | WP_003234858.1 | -
Phosphatidylserine syntase (n-C16:0) | L-Serine + CDP-1,2-dihexadecanoylglycerol => CMP + 2 H+ + phosphatidylserine dihexadecanoyl | cytosol | 2.7.8.8 | WP_009966430.1 | -
Phosphatidylserine decarboxylase (n-C16:0) | phosphatidylserine dihexadecanoyl + 2 H+ => phosphatidylethanolamine dihexadecanoyl + CO2 | cytosol | 4.1.1.65 | WP_003234858.1 | -
anteisoheptadecanoyl-CDPdiacylglycerol:sn-glycerol-3-phosphate 3-phosphatidyltransferase | Glycerol-3-phosphate + CDP-1,2-dianteisoheptadecanoylglycerol <=> Dianteisoheptadecanoylphosphatidylglycerophosphate + CMP | cytosol | 2.7.8.5 | WP_003244753.1 | -
Phosphatidylglycerol synthase (n-C14:0) | Glycerol-3-phosphate + CDP-1,2-ditetradecanoylglycerol <=> Phosphatidylglycerophosphate ditetradecanoyl + CMP | cytosol | 2.7.8.5 | WP_003244753.1 | -
isoheptadecanoyl-CDPdiacylglycerol:sn-glycerol-3-phosphate 3-phosphatidyltransferase | Glycerol-3-phosphate + CDP-1,2-diisoheptadecanoylglycerol <=> Diisoheptadecanoylphosphatidylglycerophosphate + CMP | cytosol | 2.7.8.5 | WP_003244753.1 | -
glycerol-3-phosphate acyltransferase (C16:0) | Palmitoyl-ACP + 2 H+ + Glycerol-3-phosphate => ACP + 1-hexadecanoyl-sn-glycerol 3-phosphate | cytosol | 2.3.1.15 | WP_003154310.1 | -
Lysophospholipase L1 (2-acylglycerophosphotidate, n-C16:1) (periplasm) | 1-hexadec-9-enoyl-sn-glycerol 3-phosphate + H2O <=> 2 H+ + Glycerol-3-phosphate + hexadecenoate | cytosol | 3.1.1.5 | WP_004398545.1 | -
isotetradecanoyl-CDPdiacylglycerol:sn-glycerol-3-phosphate 3-phosphatidyltransferase | Glycerol-3-phosphate + CDP-1,2-diisotetradecanoylglycerol <=> Diisotetradecanoylphosphatidylglycerophosphate + CMP | cytosol | 2.7.8.5 | WP_003244753.1 | -
Lysophospholipase L1 (2-acylglycerophosphotidate, n-C14:0) (periplasm) | 1-tetradecanoyl-sn-glycerol 3-phosphate + H2O <=> H+ + Glycerol-3-phosphate + Myristic acid | cytosol | 3.1.1.5 | WP_004398545.1 | -
Phosphatidylglycerol synthase (n-C12:0) | Glycerol-3-phosphate + CDP-1,2-didodecanoylglycerol <=> Phosphatidylglycerophosphate didodecanoyl + CMP | cytosol | 2.7.8.5 | WP_003244753.1 | -
Phosphatidylglycerol synthase (n-C16:1) | Glycerol-3-phosphate + CDP-1,2-dihexadec-9-enoylglycerol <=> Phosphatidylglycerophosphate dihexadec-9-enoyl + CMP | cytosol | 2.7.8.5 | WP_003244753.1 | -
Lysophospholipase L2 (2-acylglycerophosphoethanolamine, n-C14:0) | 2-Acyl-sn-glycero-3-phosphoethanolamine tetradecanoyl + H2O <=> Myristic acid + H+ + Glycerophosphoethanolamine | cytosol | 3.1.1.5 | WP_004398545.1 | -
Lysophospholipase L2 (2-acylglycerophosphoethanolamine, n-C18:1) | 2-Acyl-sn-glycero-3-phosphoethanolamine octadec-11-enoyl + H2O <=> H+ + Glycerophosphoethanolamine + octadecenoate | cytosol | 3.1.1.5 | WP_004398545.1 | -
Lysophospholipase L2 (2-acylglycerophosphoethanolamine, n-C18:0) | 2-Acyl-sn-glycero-3-phosphoethanolamine (n-C18:0) + H2O <=> H+ + Glycerophosphoethanolamine + ocdca | cytosol | 3.1.1.5 | WP_004398545.1 | -
Lysophospholipase L1 (2-acylglycerophosphoethanolamine, n-C14:0) (periplasm) | 1-Acyl-sn-glycero-3-phosphoethanolamine tetradecanoyl + H2O <=> H+ + Glycerophosphoethanolamine + Myristic acid | cytosol | 3.1.1.5 | WP_004398545.1 | -
Lysophospholipase L1 (2-acylglycerophosphoethanolamine, n-C12:0) (periplasm) | 1-Acyl-sn-glycero-3-phosphoethanolamine dodecanoyl + H2O <=> H+ + Glycerophosphoethanolamine + ddca | cytosol | 3.1.1.5 | WP_004398545.1 | -
Lysophospholipase L1 (2-acylglycerophosphoethanolamine, n-C16:0) (periplasm) | 1-Acyl-sn-glycero-3-phosphoethanolamine hexadecanoyl + H2O <=> H+ + Palmitate + Glycerophosphoethanolamine | cytosol | 3.1.1.5 | WP_004398545.1 | -
Lysophospholipase L1 (2-acylglycerophosphoglycerol, n-C16:0) (periplasm) | 1-Acyl-sn-glycero-3-phosphoglycerol hexadecanoyl + H2O <=> H+ + Palmitate + Glycerophosphoglycerol | cytosol | 3.1.1.5 | WP_004398545.1 | -
Lysophospholipase L2 (2-acylglycerophosphoglycerol, n-C16:0) | 2-Acyl-sn-glycero-3-phosphoglycerol hexadecanoyl + H2O <=> H+ + Palmitate + Glycerophosphoglycerol | cytosol | 3.1.1.5 | WP_004398545.1 | -
Glycerophosphodiester phosphodiesterase (Glycerophosphoglycerol) | Glycerophosphoglycerol + H2O => Glycerol + H+ + Glycerol-3-phosphate | cytosol | 3.1.4.46 | WP_015714234.1 or WP_264099611.1 | -
Lysophospholipase L1 (2-acylglycerophosphoglycerol, n-C16:1) (periplasm) | 1-Acyl-sn-glycero-3-phosphoglycerol hexadec-9-enoyl + H2O <=> H+ + Glycerophosphoglycerol + hexadecenoate | cytosol | 3.1.1.5 | WP_004398545.1 | -
Lysophospholipase L2 (2-acylglycerophosphoglycerol, n-C12:0) | 2-Acyl-sn-glycero-3-phosphoglycerol dodecanoyl + H2O <=> H+ + ddca + Glycerophosphoglycerol | cytosol | 3.1.1.5 | WP_004398545.1 | -
Lysophospholipase L1 (2-acylglycerophosphoglycerol, n-C12:0) (periplasm) | 1-Acyl-sn-glycero-3-phosphoglycerol dodecanoyl + H2O <=> H+ + ddca + Glycerophosphoglycerol | cytosol | 3.1.1.5 | WP_004398545.1 | -
Lysophospholipase L1 (2-acylglycerophosphoglycerol, n-C18:0) (periplasm) | 1-Acyl-sn-glycero-3-phosphoglycerol octadecanoyl + H2O <=> H+ + ocdca + Glycerophosphoglycerol | cytosol | 3.1.1.5 | WP_004398545.1 | -
Lysophospholipase L2 (2-acylglycerophosphoglycerol, n-C18:0) | 2-Acyl-sn-glycero-3-phosphoglycerol octadecanoyl + H2O <=> H+ + ocdca + Glycerophosphoglycerol | cytosol | 3.1.1.5 | WP_004398545.1 | -
Lysophospholipase L1 (2-acylglycerophosphoglycerol, n-C14:1) (periplasm) | 1-Acyl-sn-glycero-3-phosphoglycerol tetradec-7-enoyl + H2O <=> H+ + Glycerophosphoglycerol + tetradecenoate | cytosol | 3.1.1.5 | WP_004398545.1 | -
Lysophospholipase L2 (2-acylglycerophosphoglycerol, n-C14:0) | 2-Acyl-sn-glycero-3-phosphoglycerol tetradecanoyl + H2O <=> H+ + Glycerophosphoglycerol + Myristic acid | cytosol | 3.1.1.5 | WP_004398545.1 | -
Lysophospholipase L2 (2-acylglycerophosphoglycerol, n-C18:1) | 2-Acyl-sn-glycero-3-phosphoglycerol octadec-11-enoyl + H2O <=> H+ + Glycerophosphoglycerol + octadecenoate | cytosol | 3.1.1.5 | WP_004398545.1 | -
Lysophospholipase L1 (2-acylglycerophosphoglycerol, n-C14:0) (periplasm) | 1-Acyl-sn-glycero-3-phosphoglycerol tetradecanoyl + H2O <=> H+ + Glycerophosphoglycerol + Myristic acid | cytosol | 3.1.1.5 | WP_004398545.1 | -
Lysophospholipase L1 (2-acylglycerophosphoglycerol, n-C18:1) (periplasm) | 1-Acyl-sn-glycero-3-phosphoglycerol octadec-11-enoyl + H2O <=> H+ + Glycerophosphoglycerol + octadecenoate | cytosol | 3.1.1.5 | WP_004398545.1 | -
Lysophospholipase L2 (2-acylglycerophosphoglycerol, n-C16:1) | 2-Acyl-sn-glycero-3-phosphoglycerol hexadec-9-enoyl + H2O <=> H+ + Glycerophosphoglycerol + hexadecenoate | cytosol | 3.1.1.5 | WP_004398545.1 | -
fatty-acid--CoA ligase (hexadecenoate), peroxisomal | ATP + CoA + hexadecenoate => Hexadecenoyl-CoA + PPi + AMP | cytosol | - | WP_264099626.1 or WP_264099629.1 or WP_264099476.1 or WP_264099876.1 or WP_264099108.1 | -
Lysophospholipase L2 (2-acylglycerophosphoethanolamine, n-C16:1) | 2-Acyl-sn-glycero-3-phosphoethanolamine hexadec-9-enoyl + H2O <=> H+ + Glycerophosphoethanolamine + hexadecenoate | cytosol | 3.1.1.5 | WP_004398545.1 | -
Lysophospholipase L1 (2-acylglycerophosphoethanolamine, n-C14:1) (periplasm) | 1-Acyl-sn-glycero-3-phosphoethanolamine tetradec-7-enoyl + H2O <=> H+ + Glycerophosphoethanolamine + tetradecenoate | cytosol | 3.1.1.5 | WP_004398545.1 | -
fatty-acid--CoA ligase (octadecenoate) | ATP + CoA + octadecenoate => Octadecenoyl-CoA + PPi + AMP | cytosol | - | WP_264099626.1 or WP_264099629.1 or WP_264099476.1 or WP_264099876.1 or WP_264099108.1 | -
succinate dehyrdogenase | FADH2 + Ubiquinone-8 => FAD + H+ + Ubiquinol-8 | cytosol | - | WP_003222512.1 | -
15-methyl-trans-hexa-dec-2-enoyl-ACP:NAD+ oxidoreductase (A-specific) | 15-methyl-trans-hexa-dec-2-enoyl-ACP + NADH + H+ => 15-methyl-hexa-decanoyl-ACP + NAD | cytosol | 1.3.1.0 | WP_003232896.1 | -
12-methyl-3-hydroxy-tetra-decanoyl-ACP hydro-lyase | 12-methyl-3-hydroxy-tetra-decanoyl-ACP <=> 12-methyl-trans-tetra-dec-2-enoyl-ACP + H2O | cytosol | 4.2.1.0 | WP_003221796.1 or WP_167407860.1 | -
12-methyl-trans-tetra-dec-2-enoyl-ACP:NAD+ oxidoreductase (A-specific) | NADH + H+ + 12-methyl-trans-tetra-dec-2-enoyl-ACP => 12-methyl-tetra-decanoyl-ACP + NAD | cytosol | 1.3.1.0 | WP_003232896.1 | -
Lactose galactohydrolase | LACT + H2O <=> Galactose + D-Glucose | cytosol | 3.2.1.108, 3.2.1.23 | WP_264099274.1 or WP_264099542.1 | -
Maltodextrin glucosidase (maltotetraose) | H2O + Maltotetraose <=> Amylotriose + D-Glucose | cytosol | - | WP_264099447.1 or WP_181217464.1 | -
D-glucose aldose-ketose-isomerase | D-Glucose <=> D-Fructose | cytosol | 5.3.1.5 | WP_167408178.1 | -
ATP:D-fructose 6-phosphotransferase | D-Fructose + ATP => ADP + H+ + D-fructose-6-phosphate | cytosol | 2.7.1.1, 2.7.1.4 | WP_264099498.1 or WP_167407928.1 | -
D-Mannitol-1-phosphate:NAD+ 5-oxidoreductase | NAD + D-mannitol-1-phosphate <=> NADH + H+ + D-fructose-6-phosphate | cytosol | 1.1.1.17 | WP_021481744.1 | -
D-mannose-6-phosphate aldose-ketose-isomerase | D-mannose-6-phosphate <=> D-fructose-6-phosphate | cytosol | 5.3.1.8 | WP_264099698.1 or WP_029725851.1 or WP_029318761.1 | -
D-glucose-6-phosphate aldose-ketose-isomerase | D-glucose-6-phosphate <=> D-fructose-6-phosphate | cytosol | 5.3.1.9 | WP_003243401.1 | -
Maltodextrin glucosidase (maltoheptaose) | Maltoheptaose + H2O <=> Maltohexaose + D-Glucose | cytosol | - | WP_264099447.1 or WP_181217464.1 | -
Maltodextrin phosphorylase (maltohexaose) | Phosphate + Maltohexaose <=> Glucose-1-phosphate + Maltopentaose | cytosol | - | WP_264099170.1 | -
Maltodextrin phosphorylase (maltopentaose) | Maltopentaose + Phosphate <=> Glucose-1-phosphate + Maltotetraose | cytosol | - | WP_264099170.1 | -
1,4-alpha-glucan-branching enzyme | Phosphate + Glycogen <=> Glucose-1-phosphate + glycogen(n-1) | cytosol | - | WP_264099170.1 | -
glycogen synthase (ADPGlc) | glycogen(n-1) + ADPglucose <=> Glycogen + ADP | cytosol | 2.4.1.21 | WP_264099171.1 | -
Methyltransferase | S-Adenosyl-L-methionine + Tetrahydropteroyltri-L-glutamate => S-Adenosyl-homocysteine + 5-Methyltetrahydropteroyltri-L-glutamate + H+ | cytosol | 2.1.1.- | WP_003232565.1 | -
diacylglycerol kinase (n-C14:1) | 1,2-Diacyl-sn-glycerol ditetradec-7-enoyl + ATP => 1,2-ditetradec-7-enoyl-sn-glycerol 3-phosphate + ADP | cytosol | 2.7.1.107 | WP_042976521.1 | -
CDP-diacylglycerol synthetase (n-C14:1) | CTP + 1,2-ditetradec-7-enoyl-sn-glycerol 3-phosphate => CDP-1,2-ditetradec-7-enoylglycerol + PPi + H+ | cytosol | 2.7.7.41 | WP_003231924.1 | -
anteisoheptadecanoyl-Diacylglycerol kinase | 1,2-Dianteisoheptadecanoyl-sn-glycerol + ATP <=> 1,2-dianteisoheptadecanoyl-sn-glycerol 3-phosphate + ADP | cytosol | 2.7.1.107 | WP_042976521.1 | -
anteisoheptadecanoyl-phosphatidate cytidylyltransferase | CTP + 1,2-dianteisoheptadecanoyl-sn-glycerol 3-phosphate => PPi + H+ + CDP-1,2-dianteisoheptadecanoylglycerol | cytosol | 2.7.7.41 | WP_003231924.1 | -
FMNH2-dependent monooxygenase (sulfoacetate) | FMNH2 + Sulfoacetate + O2 => Glyoxalate + FMN + H2O + H+ + Sulfite | cytosol | - | WP_003245787.1 | -
aldehyde dehydrogenase (glyoxylate, NAD) | H2O + NAD + Glyoxalate <=> Oxalate + NADH + 2 H+ | cytosol | - | WP_264099393.1 or WP_015714095.1 or WP_264099369.1 or WP_264099554.1 or WP_085185482.1 | -
RXN-13329 | NH3 + Glyoxalate => H2O + Iminoglycine | cytosol | - | - | -
D-O-Phosphoserine phosphohydrolase | D-O-Phosphoserine + H2O => D-Serine + Phosphate | cytosol | 3.1.3.3 | WP_003246608.1 | -
TECA4S | 30 UDP-N-acetyl-D-galactosamine + H2O + 30 UDP-glucose <=> tcam + 30 UDP + 30 H+ + 30 UMP | cytosol | - | WP_052728189.1 or WP_033884186.1 | -
teichuronic acid (n=45), unlinked, GalNAc-GlcA repeated | 45 UDPglucuronate + 45 UDP-N-acetyl-D-galactosamine <=> teichuronic acid (GlcA + GalNac, 45 repeating unit) + 45 UDP + 45 UMP | cytosol | - | WP_080287643.1 and WP_017695313.1 and WP_003242619.1 and WP_029725996.1 and WP_129137969.1 | -
7-methyl-3-hydroxy-octanoyl-ACP hydro-lyase | 7-methyl-3-hydroxy-octanoyl-ACP <=> H2O + 7-methyl-trans-oct-2-enoyl-ACP | cytosol | 4.2.1.0 | WP_003221796.1 or WP_167407860.1 | -